Pathway: Xylene degradation - Verrucomicrobia bacterium IMCC26134
KEGG pathway vba00622
Organism: Verrucomicrobia bacterium IMCC26134 (Prokaryotes > Bacteria > Verrucomicrobiota > unclassified Verrucomicrobia)
Derived from the reference map by orthology, which does not show that the pathway is active here.
Class: Metabolism > Xenobiotics biodegradation and metabolism

Reactions:
  4-Methylcatechol => 2-Hydroxy-5-methyl-cis,cis-muconic semialdehyde. 4-Methylcatechol + Oxygen <=> 2-Hydroxy-5-methyl-cis,cis-muconic semialdehyde (R05295, EC 1.13.11.2). Catalysed by catechol 2,3-dioxygenase: IMCC26134_14915.
  2,3-Dihydroxytoluene => 2-Hydroxy-6-keto-2,4-heptadienoate. 2,3-Dihydroxytoluene + Oxygen <=> 2-Hydroxy-6-keto-2,4-heptadienoate (R04089, EC 1.13.11.2). Catalysed by catechol 2,3-dioxygenase: IMCC26134_14915.
